Citrate cycle (TCA cycle) in Xylanibacter ruminicola
Subsystem of 839.0 (lanl/friendlyNets), a genome-scale metabolic model of Xylanibacter ruminicola. It holds 4 reactions and 9 genes.
The model file names no subsystems; reactions are grouped by the subsystem or pathway that their identifiers have in BiGG, VMH, KEGG or MetaCyc, so a group may be only a fragment of its pathway.

reaction | equation | compartment | EC | gene rule | PMID
Pyruvate:carbon-dioxide ligase (ADP-forming) | H2CO3 + ATP + Pyruvate → ADP + Phosphate + Oxaloacetate + H+ | cytosol | 6.4.1.1 | QVJ81738.1 | -
(S)-malate:NAD+ oxidoreductase | L-Malate + NAD ⇌ NADH + Oxaloacetate + H+ | cytosol | 1.1.1.299, 1.1.1.37 | QVJ80061.1 | -
(S)-malate hydro-lyase (fumarate-forming) | L-Malate ⇌ H2O + Fumarate | cytosol | 4.2.1.2 | QVJ81858.1 | -
2-oxoglutarate:ferredoxin oxidoreductase (decarboxylating) | CoA + 2-Oxoglutarate + 2 Oxidizedferredoxin → CO2 + H+ + Succinyl-CoA + 2 Reducedferredoxin | cytosol | 1.2.7.3 | QVJ80999.1 or QVJ81001.1 or QVJ82279.1 or QVJ81000.1 or QVJ79973.1 or QVJ81002.1 or QVJ79973.1 | -

Genes: QVJ81738.1, QVJ80061.1, QVJ81858.1, QVJ80999.1, QVJ81001.1, QVJ82279.1, QVJ81000.1, QVJ79973.1, QVJ81002.1